Glutathione metabolism in Cutibacterium acnes TypeIA2 P acn17
Subsystem of AGORA2 Cutibacterium acnes TypeIA2 P acn17, a genome-scale metabolic model of Cutibacterium acnes TypeIA2 P acn17, version 2.01. It holds 5 reactions and 9 genes.

- L-cysteinylglycine + H2O → L-cysteine + Glycine in the cytosol. Alanyl Aminopeptidase (Cys-Gly) (EC 3.4.11.1, 3.4.11.2, 3.4.11.23, 3.4.13.-, 3.4.13.18), encoded by (TIA2EST22_RS03355 or TIA2EST22_RS09055) or TIA2EST22_RS03515 or (TIA2EST22_RS10390 or TIA2EST22_RS10385) or (TIA2EST22_RS10390 or TIA2EST22_RS10385) or WP_002530491.1.
- ATP + L-cysteine + L-glutamate → ADP + gamma-L-Glutamyl-L-cysteine + H+ + phosphate in the cytosol. Gamma-Glutamylcysteine Synthetase (EC 6.3.2.2), no gene assigned.
- ATP + gamma-L-Glutamyl-L-cysteine + Glycine → ADP + Reduced glutathione + H+ + phosphate in the cytosol. Glutathione Synthetase (EC 6.3.2.3), no gene assigned.
- L-cysteinylglycine + L-glutamate → Reduced glutathione + H2O in the cytosol. Gamma-glutamyltransferase (EC 2.3.2.2), no gene assigned.
- N1,N8-Bis(glutathionyl)spermidine + Hydroperoxide ⇌ H2O + ROH + Trypanothione disulfide in the cytosol. trypanothione:hydroperoxide oxidoreductase, encoded by WP_002515818.1 or WP_002524846.1 or WP_002514430.1.